One subsystem of KBase model GCF_000226625.1, a genome-scale metabolic model of Taylorella asinigenitalis MCE3: 6 reactions and 9 genes.
The model file names no subsystems; reactions are grouped by the subsystem or pathway that their identifiers have in BiGG, VMH, KEGG or MetaCyc, so a group may be only a fragment of its pathway.

1. Cadmium-translocating P-type ATPase, EC 3.6.3.3, 3.6.3.46, 3.A.3.-.-
   H2O [cytosol] + ATP [cytosol] + Cd2+ [cytosol] -> ADP [cytosol] + Phosphate [cytosol] + H+ [cytosol] + Cd2+ [extracellular space]
   Genes: TASI_RS07375 and TASI_RS01360

2. phosphate-transporting ATPase, EC 3.6.3.27, 3.A.1.7.-, 7.3.2.1
   H2O [cytosol] + ATP [cytosol] + Phosphate [extracellular space] <-> ADP [cytosol] + 2 Phosphate [cytosol] + H+ [cytosol]
   Genes: TASI_RS05900 and TASI_RS05905 and TASI_RS05890 and TASI_RS02755 and TASI_RS05895

3. zinc transport via ABC system, EC 3.A.1.15.-, 7.2.2.s
   H2O [cytosol] + ATP [cytosol] + Zn2+ [extracellular space] -> ADP [cytosol] + Phosphate [cytosol] + Zn2+ [cytosol] + H+ [cytosol]
   Genes: TASI_RS06940 and TASI_RS00840

4. ATP phosphohydrolase (ferric-ion-transporting), EC 3.6.3.30, 7.2.2.e
   H2O [cytosol] + ATP [cytosol] + fe3 [extracellular space] -> ADP [cytosol] + Phosphate [cytosol] + H+ [cytosol] + fe3 [cytosol]

5. Mercury (Hg+2) ABC transporter
   H2O [cytosol] + ATP [cytosol] + Hg2+ [cytosol] -> ADP [cytosol] + Phosphate [cytosol] + H+ [cytosol] + Hg2+ [extracellular space]
   Genes: TASI_RS07375 and TASI_RS01360

6. Hydrogen sulfide oxidation
   Sulfate + H+ -> 2 O2 + H2S  (cytosol)

Genes: TASI_RS07375, TASI_RS01360, TASI_RS05900, TASI_RS05905, TASI_RS05890, TASI_RS02755, TASI_RS05895, TASI_RS06940, TASI_RS00840

Subsystem: Inorganic Ion Transport and Metabolism